Pathway: Metabolic pathways - Sedimentibacter sp. zth1 (part 1 of 4)
KEGG pathway sedz01100
Organism: Sedimentibacter sp. zth1 (Prokaryotes > Bacteria > other Bacillota > Sedimentibacter)
Genes are placed on KEGG's reference pathway by orthology. The organism may not use every step.
Class: Pathway map

## Fatty acid biosynthesis, elongation (module M00083, complete in this genome)
1. Acetyl-[acyl-carrier protein] + Malonyl-[acyl-carrier protein] <=> Acetoacetyl-[acp]. Acetyl-[acyl-carrier protein] + Malonyl-[acyl-carrier protein] <=> Acetoacetyl-[acp] + CO2 + Acyl-carrier protein (R04355, EC 2.3.1.179). Catalysed by 3-oxoacyl-[acyl-carrier-protein] synthase II: fabF (JYG23_12845).
2. Acetoacetyl-[acp] <=> (3R)-3-Hydroxybutanoyl-[acyl-carrier protein]. (3R)-3-Hydroxybutanoyl-[acyl-carrier protein] + NADP+ <=> Acetoacetyl-[acp] + NADPH + H+ (R04533, EC 1.1.1.100). Catalysed by 3-oxoacyl-[acyl-carrier protein] reductase: fabG (JYG23_12840).
3. (3R)-3-Hydroxybutanoyl-[acyl-carrier protein] <=> But-2-enoyl-[acyl-carrier protein]. (3R)-3-Hydroxybutanoyl-[acyl-carrier protein] <=> But-2-enoyl-[acyl-carrier protein] + H2O (R04428, EC 4.2.1.59). Catalysed by 3-hydroxyacyl-[acyl-carrier-protein] dehydratase: fabZ (JYG23_12850).
4. But-2-enoyl-[acyl-carrier protein] <=> Butyryl-[acp]. Butyryl-[acp] + NAD+ <=> But-2-enoyl-[acyl-carrier protein] + NADH + H+ (R04429, EC 1.3.1.9). Catalysed by enoyl-[acyl-carrier protein] reductase II: fabK (JYG23_12830).
5. Butyryl-[acp] + Malonyl-[acyl-carrier protein] <=> 3-Oxohexanoyl-[acp]. Butyryl-[acp] + Malonyl-[acyl-carrier protein] <=> 3-Oxohexanoyl-[acp] + CO2 + Acyl-carrier protein (R04952, EC 2.3.1.179). Catalysed by 3-oxoacyl-[acyl-carrier-protein] synthase II: fabF.
6. 3-Oxohexanoyl-[acp] <=> (3R)-3-Hydroxyhexanoyl-[acyl-carrier protein]. (3R)-3-Hydroxyhexanoyl-[acyl-carrier protein] + NADP+ <=> 3-Oxohexanoyl-[acp] + NADPH + H+ (R04953, EC 1.1.1.100). Catalysed by 3-oxoacyl-[acyl-carrier protein] reductase: fabG.
7. (3R)-3-Hydroxyhexanoyl-[acyl-carrier protein] <=> trans-Hex-2-enoyl-[acp]. (3R)-3-Hydroxyhexanoyl-[acyl-carrier protein] <=> trans-Hex-2-enoyl-[acp] + H2O (R04954, EC 4.2.1.59). Catalysed by 3-hydroxyacyl-[acyl-carrier-protein] dehydratase: fabZ.
8. trans-Hex-2-enoyl-[acp] <=> Hexanoyl-[acp]. Hexanoyl-[acp] + NAD+ <=> trans-Hex-2-enoyl-[acp] + NADH + H+ (R04955, EC 1.3.1.9). Catalysed by enoyl-[acyl-carrier protein] reductase II: fabK.
9. Hexanoyl-[acp] + Malonyl-[acyl-carrier protein] <=> 3-Oxooctanoyl-[acp]. Hexanoyl-[acp] + Malonyl-[acyl-carrier protein] <=> 3-Oxooctanoyl-[acp] + CO2 + Acyl-carrier protein (R04957, EC 2.3.1.179). Catalysed by 3-oxoacyl-[acyl-carrier-protein] synthase II: fabF.
10. 3-Oxooctanoyl-[acp] <=> (3R)-3-Hydroxyoctanoyl-[acyl-carrier protein]. (3R)-3-Hydroxyoctanoyl-[acyl-carrier protein] + NADP+ <=> 3-Oxooctanoyl-[acp] + NADPH + H+ (R04536, EC 1.1.1.100). Catalysed by 3-oxoacyl-[acyl-carrier protein] reductase: fabG.
11. (3R)-3-Hydroxyoctanoyl-[acyl-carrier protein] <=> trans-Oct-2-enoyl-[acp]. (3R)-3-Hydroxyoctanoyl-[acyl-carrier protein] <=> trans-Oct-2-enoyl-[acp] + H2O (R04537, EC 4.2.1.59). Catalysed by 3-hydroxyacyl-[acyl-carrier-protein] dehydratase: fabZ.
12. trans-Oct-2-enoyl-[acp] <=> Octanoyl-[acp]. Octanoyl-[acp] + NAD+ <=> trans-Oct-2-enoyl-[acp] + NADH + H+ (R04958, EC 1.3.1.9). Catalysed by enoyl-[acyl-carrier protein] reductase II: fabK.
13. Octanoyl-[acp] + Malonyl-[acyl-carrier protein] <=> 3-Oxodecanoyl-[acp]. Octanoyl-[acp] + Malonyl-[acyl-carrier protein] <=> 3-Oxodecanoyl-[acp] + CO2 + Acyl-carrier protein (R04960, EC 2.3.1.179). Catalysed by 3-oxoacyl-[acyl-carrier-protein] synthase II: fabF.
14. 3-Oxodecanoyl-[acp] <=> (3R)-3-Hydroxydecanoyl-[acyl-carrier protein]. (3R)-3-Hydroxydecanoyl-[acyl-carrier protein] + NADP+ <=> 3-Oxodecanoyl-[acp] + NADPH (R04534, EC 1.1.1.100). Catalysed by 3-oxoacyl-[acyl-carrier protein] reductase: fabG.
15. (3R)-3-Hydroxydecanoyl-[acyl-carrier protein] <=> trans-Dec-2-enoyl-[acp]. (3R)-3-Hydroxydecanoyl-[acyl-carrier protein] <=> trans-Dec-2-enoyl-[acp] + H2O (R04535, EC 4.2.1.59). Catalysed by 3-hydroxyacyl-[acyl-carrier-protein] dehydratase: fabZ.
16. trans-Dec-2-enoyl-[acp] <=> Decanoyl-[acp]. Decanoyl-[acp] + NAD+ <=> trans-Dec-2-enoyl-[acp] + NADH + H+ (R04961, EC 1.3.1.9). Catalysed by enoyl-[acyl-carrier protein] reductase II: fabK.
17. Decanoyl-[acp] + Malonyl-[acyl-carrier protein] <=> 3-Oxododecanoyl-[acp]. Decanoyl-[acp] + Malonyl-[acyl-carrier protein] <=> 3-Oxododecanoyl-[acp] + CO2 + Acyl-carrier protein (R04963, EC 2.3.1.179). Catalysed by 3-oxoacyl-[acyl-carrier-protein] synthase II: fabF.
18. 3-Oxododecanoyl-[acp] <=> (3R)-3-Hydroxydodecanoyl-[acyl-carrier protein]. (3R)-3-Hydroxydodecanoyl-[acyl-carrier protein] + NADP+ <=> 3-Oxododecanoyl-[acp] + NADPH + H+ (R04964, EC 1.1.1.100). Catalysed by 3-oxoacyl-[acyl-carrier protein] reductase: fabG.
19. (3R)-3-Hydroxydodecanoyl-[acyl-carrier protein] <=> trans-Dodec-2-enoyl-[acp]. (3R)-3-Hydroxydodecanoyl-[acyl-carrier protein] <=> trans-Dodec-2-enoyl-[acp] + H2O (R04965, EC 4.2.1.59). Catalysed by 3-hydroxyacyl-[acyl-carrier-protein] dehydratase: fabZ.
20. trans-Dodec-2-enoyl-[acp] <=> Dodecanoyl-[acyl-carrier protein]. Dodecanoyl-[acyl-carrier protein] + NAD+ <=> trans-Dodec-2-enoyl-[acp] + NADH + H+ (R04724, EC 1.3.1.9). Catalysed by enoyl-[acyl-carrier protein] reductase II: fabK.
21. Dodecanoyl-[acyl-carrier protein] + Malonyl-[acyl-carrier protein] <=> 3-Oxotetradecanoyl-[acp]. Dodecanoyl-[acyl-carrier protein] + Malonyl-[acyl-carrier protein] <=> 3-Oxotetradecanoyl-[acp] + CO2 + Acyl-carrier protein (R04726, EC 2.3.1.179). Catalysed by 3-oxoacyl-[acyl-carrier-protein] synthase II: fabF.
22. 3-Oxotetradecanoyl-[acp] <=> (3R)-3-Hydroxytetradecanoyl-[acyl-carrier protein]. (3R)-3-Hydroxytetradecanoyl-[acyl-carrier protein] + NADP+ <=> 3-Oxotetradecanoyl-[acp] + NADPH + H+ (R04566, EC 1.1.1.100). Catalysed by 3-oxoacyl-[acyl-carrier protein] reductase: fabG.
23. (3R)-3-Hydroxytetradecanoyl-[acyl-carrier protein] <=> trans-Tetradec-2-enoyl-[acp]. (3R)-3-Hydroxytetradecanoyl-[acyl-carrier protein] <=> trans-Tetradec-2-enoyl-[acp] + H2O (R04568, EC 4.2.1.59). Catalysed by 3-hydroxyacyl-[acyl-carrier-protein] dehydratase: fabZ.
24. trans-Tetradec-2-enoyl-[acp] <=> Tetradecanoyl-[acp]. Tetradecanoyl-[acp] + NAD+ <=> trans-Tetradec-2-enoyl-[acp] + NADH + H+ (R04966, EC 1.3.1.9). Catalysed by enoyl-[acyl-carrier protein] reductase II: fabK.
25. Tetradecanoyl-[acp] + Malonyl-[acyl-carrier protein] <=> 3-Oxohexadecanoyl-[acp]. Tetradecanoyl-[acp] + Malonyl-[acyl-carrier protein] <=> 3-Oxohexadecanoyl-[acp] + CO2 + Acyl-carrier protein (R04968, EC 2.3.1.179). Catalysed by 3-oxoacyl-[acyl-carrier-protein] synthase II: fabF.
26. 3-Oxohexadecanoyl-[acp] <=> (3R)-3-Hydroxypalmitoyl-[acyl-carrier protein]. (3R)-3-Hydroxypalmitoyl-[acyl-carrier protein] + NADP+ <=> 3-Oxohexadecanoyl-[acp] + NADPH + H+ (R04543, EC 1.1.1.100). Catalysed by 3-oxoacyl-[acyl-carrier protein] reductase: fabG.
27. (3R)-3-Hydroxypalmitoyl-[acyl-carrier protein] <=> trans-Hexadec-2-enoyl-[acp]. (3R)-3-Hydroxypalmitoyl-[acyl-carrier protein] <=> trans-Hexadec-2-enoyl-[acp] + H2O (R04544, EC 4.2.1.59). Catalysed by 3-hydroxyacyl-[acyl-carrier-protein] dehydratase: fabZ.
28. trans-Hexadec-2-enoyl-[acp] <=> Hexadecanoyl-[acp]. Hexadecanoyl-[acp] + NAD+ <=> trans-Hexadec-2-enoyl-[acp] + NADH + H+ (R04969, EC 1.3.1.9). Catalysed by enoyl-[acyl-carrier protein] reductase II: fabK.

## Gluconeogenesis, oxaloacetate => fructose-6P (module M00003, complete in this genome)
1. Oxaloacetate <=> Phosphoenolpyruvate. GTP + Oxaloacetate <=> GDP + Phosphoenolpyruvate + CO2 (R00431, EC 4.1.1.32). Catalysed by phosphoenolpyruvate carboxykinase (GTP): JYG23_11550. Alternatively: ITP + Oxaloacetate <=> IDP + Phosphoenolpyruvate + CO2 (R00726, EC 4.1.1.32). Catalysed by phosphoenolpyruvate carboxykinase (GTP): JYG23_11550.
2. Phosphoenolpyruvate <=> 2-Phospho-D-glycerate. 2-Phospho-D-glycerate <=> Phosphoenolpyruvate + H2O (R00658, EC 4.2.1.11). Catalysed by enolase 1/2/3: eno (JYG23_01905).
3. 2-Phospho-D-glycerate <=> 3-Phospho-D-glycerate (R01518, EC 5.4.2.12). Catalysed by 2,3-bisphosphoglycerate-independent phosphoglycerate mutase: JYG23_01900.
4. 3-Phospho-D-glycerate <=> 3-Phospho-D-glyceroyl phosphate. ATP + 3-Phospho-D-glycerate <=> ADP + 3-Phospho-D-glyceroyl phosphate (R01512, EC 2.7.2.3). Catalysed by phosphoglycerate kinase: JYG23_01890.
5. 3-Phospho-D-glyceroyl phosphate <=> D-Glyceraldehyde 3-phosphate. D-Glyceraldehyde 3-phosphate + Orthophosphate + NAD+ <=> 3-Phospho-D-glyceroyl phosphate + NADH + H+ (R01061, EC 1.2.1.12). Catalysed by glyceraldehyde 3-phosphate dehydrogenase (phosphorylating): gap (JYG23_01840), gap (JYG23_01885).
6. D-Glyceraldehyde 3-phosphate <=> Glycerone phosphate (R01015, EC 5.3.1.1). Catalysed by triosephosphate isomerase (TIM): JYG23_01895.
7. Glycerone phosphate + D-Glyceraldehyde 3-phosphate <=> D-Fructose 1,6-bisphosphate. D-Fructose 1,6-bisphosphate <=> Glycerone phosphate + D-Glyceraldehyde 3-phosphate (R01068, EC 4.1.2.13). Catalysed by fructose-bisphosphate aldolase, class II: fba (JYG23_08545).
8. D-Fructose 1,6-bisphosphate <=> D-Fructose 6-phosphate. D-Fructose 1,6-bisphosphate + H2O <=> D-Fructose 6-phosphate + Orthophosphate (R00762, EC 3.1.3.11). Catalysed by fructose-1,6-bisphosphatase II: glpX (JYG23_14315).

## C5 isoprenoid biosynthesis, non-mevalonate pathway (module M00096, complete in this genome)
1. D-Glyceraldehyde 3-phosphate + Pyruvate <=> 1-Deoxy-D-xylulose 5-phosphate. Pyruvate + D-Glyceraldehyde 3-phosphate <=> 1-Deoxy-D-xylulose 5-phosphate + CO2 (R05636, EC 2.2.1.7). Catalysed by 1-deoxy-D-xylulose-5-phosphate synthase: JYG23_02580.
2. 1-Deoxy-D-xylulose 5-phosphate <=> 2-C-Methyl-D-erythritol 4-phosphate. 2-C-Methyl-D-erythritol 4-phosphate + NADP+ <=> 1-Deoxy-D-xylulose 5-phosphate + NADPH + H+ (R05688, EC 1.1.1.267). Catalysed by 1-deoxy-D-xylulose-5-phosphate reductoisomerase: JYG23_00885.
3. 2-C-Methyl-D-erythritol 4-phosphate <=> 4-(Cytidine 5'-diphospho)-2-C-methyl-D-erythritol. 2-C-Methyl-D-erythritol 4-phosphate + CTP <=> 4-(Cytidine 5'-diphospho)-2-C-methyl-D-erythritol + Diphosphate (R05633, EC 2.7.7.60). Catalysed by 2-C-methyl-D-erythritol 4-phosphate cytidylyltransferase: ispD (JYG23_09390).
4. 4-(Cytidine 5'-diphospho)-2-C-methyl-D-erythritol <=> 2-Phospho-4-(cytidine 5'-diphospho)-2-C-methyl-D-erythritol. 4-(Cytidine 5'-diphospho)-2-C-methyl-D-erythritol + ATP <=> 2-Phospho-4-(cytidine 5'-diphospho)-2-C-methyl-D-erythritol + ADP (R05634, EC 2.7.1.148). Catalysed by 4-diphosphocytidyl-2-C-methyl-D-erythritol kinase: JYG23_10660.
5. 2-Phospho-4-(cytidine 5'-diphospho)-2-C-methyl-D-erythritol <=> 2-C-Methyl-D-erythritol 2,4-cyclodiphosphate. 2-Phospho-4-(cytidine 5'-diphospho)-2-C-methyl-D-erythritol <=> 2-C-Methyl-D-erythritol 2,4-cyclodiphosphate + CMP (R05637, EC 4.6.1.12). Catalysed by 2-C-methyl-D-erythritol 2,4-cyclodiphosphate synthase: JYG23_09385.
6. 2-C-Methyl-D-erythritol 2,4-cyclodiphosphate <=> 1-Hydroxy-2-methyl-2-butenyl 4-diphosphate. 2-C-Methyl-D-erythritol 2,4-cyclodiphosphate + 2 Reduced ferredoxin <=> 1-Hydroxy-2-methyl-2-butenyl 4-diphosphate + H2O + 2 Oxidized ferredoxin (R08689, EC 1.17.7.1). Catalysed by (E)-4-hydroxy-3-methylbut-2-enyl-diphosphate synthase: ispG (JYG23_03590). Alternatively: 1-Hydroxy-2-methyl-2-butenyl 4-diphosphate + H2O + Oxidized flavodoxin <=> 2-C-Methyl-D-erythritol 2,4-cyclodiphosphate + Reduced flavodoxin (R10859, EC 1.17.7.3). Catalysed by (E)-4-hydroxy-3-methylbut-2-enyl-diphosphate synthase: ispG.
7. 1-Hydroxy-2-methyl-2-butenyl 4-diphosphate <=> Isopentenyl diphosphate. 1-Hydroxy-2-methyl-2-butenyl 4-diphosphate + 2 Reduced ferredoxin + 2 H+ <=> Isopentenyl diphosphate + 2 Oxidized ferredoxin + H2O (R05884, EC 1.17.7.4). Catalysed by 4-hydroxy-3-methylbut-2-en-1-yl diphosphate reductase: ispH (JYG23_04880).
8. Isopentenyl diphosphate <=> Dimethylallyl diphosphate (R01123, EC 5.3.3.2). Catalysed by isopentenyl-diphosphate Delta-isomerase: JYG23_06840.

## UDP-MurNAc biosynthesis, Fru-6P => UDP-MurNAc (module M00995, complete in this genome)
1. D-Fructose 6-phosphate <=> D-Glucosamine 6-phosphate. L-Glutamine + D-Fructose 6-phosphate <=> L-Glutamate + D-Glucosamine 6-phosphate (R00768, EC 2.6.1.16). Catalysed by glutamine---fructose-6-phosphate transaminase (isomerizing): glmS (JYG23_08345), JYG23_08745.
2. D-Glucosamine 6-phosphate <=> alpha-D-Glucosamine 1-phosphate. alpha-D-Glucosamine 1-phosphate <=> D-Glucosamine 6-phosphate (R02060, EC 5.4.2.10). Catalysed by phosphoglucosamine mutase: JYG23_06535.
3. alpha-D-Glucosamine 1-phosphate <=> N-Acetyl-alpha-D-glucosamine 1-phosphate. Acetyl-CoA + alpha-D-Glucosamine 1-phosphate <=> CoA + N-Acetyl-alpha-D-glucosamine 1-phosphate (R05332, EC 2.3.1.157). Catalysed by bifunctional UDP-N-acetylglucosamine pyrophosphorylase / glucosamine-1-phosphate N-acetyltransferase: glmU (JYG23_09575).
4. N-Acetyl-alpha-D-glucosamine 1-phosphate <=> UDP-N-acetyl-alpha-D-glucosamine. UTP + N-Acetyl-alpha-D-glucosamine 1-phosphate <=> Diphosphate + UDP-N-acetyl-alpha-D-glucosamine (R00416, EC 2.7.7.23). Catalysed by bifunctional UDP-N-acetylglucosamine pyrophosphorylase / glucosamine-1-phosphate N-acetyltransferase: glmU.
5. UDP-N-acetyl-alpha-D-glucosamine <=> UDP-N-acetyl-3-(1-carboxyvinyl)-D-glucosamine. Phosphoenolpyruvate + UDP-N-acetyl-alpha-D-glucosamine <=> UDP-N-acetyl-3-(1-carboxyvinyl)-D-glucosamine + Orthophosphate (R00660, EC 2.5.1.7). Catalysed by UDP-N-acetylglucosamine 1-carboxyvinyltransferase: murA (JYG23_01420), murA (JYG23_09635), JYG23_10020.
6. UDP-N-acetyl-3-(1-carboxyvinyl)-D-glucosamine <=> UDP-N-acetylmuramate. UDP-N-acetylmuramate + NAD+ <=> UDP-N-acetyl-3-(1-carboxyvinyl)-D-glucosamine + NADH + H+ (R03191, EC 1.3.1.98). Catalysed by UDP-N-acetylmuramate dehydrogenase: murB (JYG23_11595). Alternatively: UDP-N-acetylmuramate + NADP+ <=> UDP-N-acetyl-3-(1-carboxyvinyl)-D-glucosamine + NADPH + H+ (R03192, EC 1.3.1.98). Catalysed by UDP-N-acetylmuramate dehydrogenase: murB.

## Pentose phosphate pathway, non-oxidative phase, fructose-6P => ribose-5P (module M00007, complete in this genome)
1. D-Fructose 6-phosphate + D-Glyceraldehyde 3-phosphate <=> D-Erythrose 4-phosphate + D-Xylulose 5-phosphate (R01067, EC 2.2.1.1). Catalysed by transketolase: JYG23_01295, JYG23_01300.
2. D-Erythrose 4-phosphate + D-Fructose 6-phosphate <=> Sedoheptulose 7-phosphate + D-Glyceraldehyde 3-phosphate. Sedoheptulose 7-phosphate + D-Glyceraldehyde 3-phosphate <=> D-Erythrose 4-phosphate + D-Fructose 6-phosphate (R08575, EC 2.2.1.2). Catalysed by transaldolase: fsa (JYG23_01290).
3. Sedoheptulose 7-phosphate + D-Glyceraldehyde 3-phosphate <=> D-Ribose 5-phosphate + D-Xylulose 5-phosphate (R01641, EC 2.2.1.1). Catalysed by transketolase: JYG23_01295, JYG23_01300.
4. D-Xylulose 5-phosphate <=> D-Ribulose 5-phosphate. D-Ribulose 5-phosphate <=> D-Xylulose 5-phosphate (R01529, EC 5.1.3.1). Catalysed by ribulose-phosphate 3-epimerase: JYG23_05255.
5. D-Ribulose 5-phosphate <=> D-Ribose 5-phosphate. D-Ribose 5-phosphate <=> D-Ribulose 5-phosphate (R01056, EC 5.3.1.6). Catalysed by ribose 5-phosphate isomerase B: rpiB (JYG23_10175).

## C1-unit interconversion, prokaryotes (module M00140, complete in this genome)
1. Tetrahydrofolate <=> 5,10-Methylenetetrahydrofolate. 5,10-Methylenetetrahydrofolate + Glycine + H2O <=> Tetrahydrofolate + L-Serine (R00945, EC 2.1.2.1). Catalysed by glycine hydroxymethyltransferase: JYG23_10690.
2. 5,10-Methylenetetrahydrofolate <=> 5,10-Methenyltetrahydrofolate. 5,10-Methylenetetrahydrofolate + NADP+ <=> 5,10-Methenyltetrahydrofolate + NADPH (R01220, EC 1.5.1.5). Catalysed by methylenetetrahydrofolate dehydrogenase (NADP+) / methenyltetrahydrofolate cyclohydrolase: JYG23_08310.
3. 5,10-Methenyltetrahydrofolate <=> 10-Formyltetrahydrofolate. 5,10-Methenyltetrahydrofolate + H2O <=> 10-Formyltetrahydrofolate + H+ (R01655, EC 3.5.4.9). Catalysed by methylenetetrahydrofolate dehydrogenase (NADP+) / methenyltetrahydrofolate cyclohydrolase: JYG23_08310; methenyltetrahydrofolate cyclohydrolase: JYG23_06475.
4. 10-Formyltetrahydrofolate <=> Tetrahydrofolate. Tetrahydrofolate + Formate + ATP <=> ADP + Orthophosphate + 10-Formyltetrahydrofolate (R00943, EC 6.3.4.3). Catalysed by formate--tetrahydrofolate ligase: JYG23_06500.

## Histidine degradation, histidine => N-formiminoglutamate => glutamate (module M00045, complete in this genome)
1. L-Histidine <=> Urocanate. L-Histidine <=> Urocanate + Ammonia (R01168, EC 4.3.1.3). Catalysed by histidine ammonia-lyase: hutH (JYG23_07140).
2. Urocanate <=> 4-Imidazolone-5-propanoate. 4-Imidazolone-5-propanoate <=> Urocanate + H2O (R02914, EC 4.2.1.49). Catalysed by urocanate hydratase: JYG23_06490.
3. 4-Imidazolone-5-propanoate <=> N-Formimino-L-glutamate. 4-Imidazolone-5-propanoate + H2O <=> N-Formimino-L-glutamate (R02288, EC 3.5.2.7). Catalysed by imidazolonepropionase: JYG23_06480.
4. N-Formimino-L-glutamate <=> N-Formyl-L-glutamate. Reaction R02286. No gene is listed for this step.
5. N-Formyl-L-glutamate <=> L-Glutamate. Reaction R00525. No gene is listed for this step.
  Alternative to steps 4-5: N-Formimino-L-glutamate <=> L-Glutamate. 5-Formiminotetrahydrofolate + L-Glutamate <=> Tetrahydrofolate + N-Formimino-L-glutamate (R02287, EC 2.1.2.5). Catalysed by glutamate formiminotransferase / 5-formyltetrahydrofolate cyclo-ligase: ftcD (JYG23_06485).

## Thiamine salvage pathway, HMP/HET => TMP (module M00899, complete in this genome)
1. 5-(2-Hydroxyethyl)-4-methylthiazole <=> 4-Methyl-5-(2-phosphooxyethyl)thiazole. ATP + 5-(2-Hydroxyethyl)-4-methylthiazole <=> ADP + 4-Methyl-5-(2-phosphooxyethyl)thiazole (R04448, EC 2.7.1.50). Catalysed by hydroxyethylthiazole kinase: thiM (JYG23_02300).
2. New starting compound: 4-Amino-5-hydroxymethyl-2-methylpyrimidine <=> 4-Amino-2-methyl-5-(phosphooxymethyl)pyrimidine. ATP + 4-Amino-5-hydroxymethyl-2-methylpyrimidine <=> ADP + 4-Amino-2-methyl-5-(phosphooxymethyl)pyrimidine (R03471, EC 2.7.1.49). Catalysed by hydroxymethylpyrimidine/phosphomethylpyrimidine kinase: thiD (JYG23_02310).
3. 4-Amino-2-methyl-5-(phosphooxymethyl)pyrimidine <=> 4-Amino-5-hydroxymethyl-2-methylpyrimidine diphosphate. ATP + 4-Amino-2-methyl-5-(phosphooxymethyl)pyrimidine <=> ADP + 4-Amino-5-hydroxymethyl-2-methylpyrimidine diphosphate (R04509, EC 2.7.4.7). Catalysed by hydroxymethylpyrimidine/phosphomethylpyrimidine kinase: thiD.
4. 4-Amino-5-hydroxymethyl-2-methylpyrimidine diphosphate + 4-Methyl-5-(2-phosphooxyethyl)thiazole <=> Thiamin monophosphate. 4-Amino-5-hydroxymethyl-2-methylpyrimidine diphosphate + 4-Methyl-5-(2-phosphooxyethyl)thiazole <=> Diphosphate + Thiamin monophosphate (R03223, EC 2.5.1.3). Catalysed by thiamine-phosphate pyrophosphorylase: thiE (JYG23_02305).

## C10-C20 isoprenoid biosynthesis, bacteria (module M00364, complete in this genome)
1. Dimethylallyl diphosphate + Isopentenyl diphosphate <=> Geranyl diphosphate. Dimethylallyl diphosphate + Isopentenyl diphosphate <=> Diphosphate + Geranyl diphosphate (R01658, EC 2.5.1.1). Catalysed by geranylgeranyl diphosphate synthase, type II: JYG23_08450.
2. Geranyl diphosphate + Isopentenyl diphosphate <=> trans,trans-Farnesyl diphosphate. Geranyl diphosphate + Isopentenyl diphosphate <=> Diphosphate + trans,trans-Farnesyl diphosphate (R02003, EC 2.5.1.10). Catalysed by geranylgeranyl diphosphate synthase, type II: JYG23_08450.
3. trans,trans-Farnesyl diphosphate + Isopentenyl diphosphate <=> Geranylgeranyl diphosphate. trans,trans-Farnesyl diphosphate + Isopentenyl diphosphate <=> Diphosphate + Geranylgeranyl diphosphate (R02061, EC 2.5.1.29). Catalysed by geranylgeranyl diphosphate synthase, type II: JYG23_08450.

## Phosphate acetyltransferase-acetate kinase pathway, acetyl-CoA => acetate (module M00579, complete in this genome)
1. Acetyl-CoA <=> Acetyl phosphate. Acetyl-CoA + Orthophosphate <=> CoA + Acetyl phosphate (R00230, EC 2.3.1.8). Catalysed by putative phosphotransacetylase: JYG23_01515, JYG23_13275.
2. Acetyl phosphate <=> Acetate. ATP + Acetate <=> ADP + Acetyl phosphate (R00315, EC 2.7.2.1). Catalysed by acetate kinase: JYG23_03850.

## De novo purine biosynthesis, PRPP + glutamine => IMP (module M00048, partly present)
1. 5-Phospho-alpha-D-ribose 1-diphosphate + L-Glutamine <=> 5-Phosphoribosylamine. 5-Phosphoribosylamine + Diphosphate + L-Glutamate <=> L-Glutamine + 5-Phospho-alpha-D-ribose 1-diphosphate + H2O (R01072, EC 2.4.2.14). Catalysed by amidophosphoribosyltransferase: JYG23_09795.
2. 5-Phosphoribosylamine <=> 5'-Phosphoribosylglycinamide. ATP + 5-Phosphoribosylamine + Glycine <=> ADP + Orthophosphate + 5'-Phosphoribosylglycinamide (R04144, EC 6.3.4.13). Catalysed by phosphoribosylamine---glycine ligase: purD (JYG23_09810).
3. 5'-Phosphoribosylglycinamide <=> 5'-Phosphoribosyl-N-formylglycinamide. 10-Formyltetrahydrofolate + 5'-Phosphoribosylglycinamide <=> Tetrahydrofolate + 5'-Phosphoribosyl-N-formylglycinamide (R04325, EC 2.1.2.2). Catalysed by phosphoribosylglycinamide formyltransferase 1: JYG23_09805.
4. 5'-Phosphoribosyl-N-formylglycinamide <=> 2-(Formamido)-N1-(5'-phosphoribosyl)acetamidine. ATP + 5'-Phosphoribosyl-N-formylglycinamide + L-Glutamine + H2O <=> ADP + Orthophosphate + 2-(Formamido)-N1-(5'-phosphoribosyl)acetamidine + L-Glutamate (R04463, EC 6.3.5.3). Catalysed by phosphoribosylformylglycinamidine synthase: JYG23_09780.
5. 2-(Formamido)-N1-(5'-phosphoribosyl)acetamidine <=> Aminoimidazole ribotide. ATP + 2-(Formamido)-N1-(5'-phosphoribosyl)acetamidine <=> ADP + Orthophosphate + Aminoimidazole ribotide (R04208, EC 6.3.3.1). Catalysed by phosphoribosylformylglycinamidine cyclo-ligase: JYG23_09800.
6. Aminoimidazole ribotide <=> 5-Carboxyamino-1-(5-phospho-D-ribosyl)imidazole. Reaction R07404. No gene is listed for this step.
7. 5-Carboxyamino-1-(5-phospho-D-ribosyl)imidazole <=> 1-(5-Phospho-D-ribosyl)-5-amino-4-imidazolecarboxylate (R07405, EC 5.4.99.18). Catalysed by 5-(carboxyamino)imidazole ribonucleotide mutase: purE (JYG23_09785).
8. 1-(5-Phospho-D-ribosyl)-5-amino-4-imidazolecarboxylate <=> 1-(5'-Phosphoribosyl)-5-amino-4-(N-succinocarboxamide)-imidazole. ATP + 1-(5-Phospho-D-ribosyl)-5-amino-4-imidazolecarboxylate + L-Aspartate <=> ADP + Orthophosphate + 1-(5'-Phosphoribosyl)-5-amino-4-(N-succinocarboxamide)-imidazole (R04591, EC 6.3.2.6). Catalysed by phosphoribosylaminoimidazole-succinocarboxamide synthase: JYG23_09790.
9. 1-(5'-Phosphoribosyl)-5-amino-4-(N-succinocarboxamide)-imidazole <=> 1-(5'-Phosphoribosyl)-5-amino-4-imidazolecarboxamide. 1-(5'-Phosphoribosyl)-5-amino-4-(N-succinocarboxamide)-imidazole <=> Fumarate + 1-(5'-Phosphoribosyl)-5-amino-4-imidazolecarboxamide (R04559, EC 4.3.2.2). Catalysed by adenylosuccinate lyase: JYG23_03395.
10. 1-(5'-Phosphoribosyl)-5-amino-4-imidazolecarboxamide <=> 1-(5'-Phosphoribosyl)-5-formamido-4-imidazolecarboxamide. 10-Formyltetrahydrofolate + 1-(5'-Phosphoribosyl)-5-amino-4-imidazolecarboxamide <=> Tetrahydrofolate + 1-(5'-Phosphoribosyl)-5-formamido-4-imidazolecarboxamide (R04560, EC 2.1.2.3). Catalysed by phosphoribosylaminoimidazolecarboxamide formyltransferase / IMP cyclohydrolase: JYG23_04100.
11. 1-(5'-Phosphoribosyl)-5-formamido-4-imidazolecarboxamide <=> IMP. IMP + H2O <=> 1-(5'-Phosphoribosyl)-5-formamido-4-imidazolecarboxamide (R01127, EC 3.5.4.10). Catalysed by phosphoribosylaminoimidazolecarboxamide formyltransferase / IMP cyclohydrolase: JYG23_04100; IMP cyclohydrolase: JYG23_04095.

## Glycolysis (Embden-Meyerhof pathway), glucose => pyruvate (module M00001, partly present)
1. alpha-D-Glucose <=> alpha-D-Glucose 6-phosphate. Reaction R01786 or R02189 or R09085. No gene is listed for this step.
2. alpha-D-Glucose 6-phosphate <=> D-Fructose 6-phosphate (R13199, EC 5.3.1.9). Catalysed by glucose-6-phosphate isomerase: JYG23_11485.
3. D-Fructose 6-phosphate <=> D-Fructose 1,6-bisphosphate. ATP + D-Fructose 6-phosphate <=> ADP + D-Fructose 1,6-bisphosphate (R00756, EC 2.7.1.11). Catalysed by 6-phosphofructokinase 1: pfkA (JYG23_07290).
4. D-Fructose 1,6-bisphosphate <=> Glycerone phosphate + D-Glyceraldehyde 3-phosphate. Reaction R01068 (fba), as in step 7 of module M00003.
5. Glycerone phosphate <=> D-Glyceraldehyde 3-phosphate. Reaction R01015 (JYG23_01895), as in step 6 of module M00003.
6. D-Glyceraldehyde 3-phosphate <=> 3-Phospho-D-glyceroyl phosphate. Reaction R01061 (gap), as in step 5 of module M00003.
7. 3-Phospho-D-glyceroyl phosphate <=> 3-Phospho-D-glycerate. Reaction R01512 (JYG23_01890), as in step 4 of module M00003.
8. 3-Phospho-D-glycerate <=> 2-Phospho-D-glycerate. Reaction R01518 (JYG23_01900), as in step 3 of module M00003.
9. 2-Phospho-D-glycerate <=> Phosphoenolpyruvate. Reaction R00658 (eno), as in step 2 of module M00003.
10. Phosphoenolpyruvate <=> Pyruvate. ATP + Pyruvate <=> ADP + Phosphoenolpyruvate (R00200, EC 2.7.1.40). Catalysed by pyruvate kinase: pyk (JYG23_07285).

## Cobalamin biosynthesis, cobyrinate a,c-diamide => cobalamin (module M00122, partly present)
1. Cob(II)yrinate a,c diamide <=> Adenosyl cobyrinate a,c diamide. 2 ATP + 2 Cob(II)yrinate a,c diamide + [Reduced NADPH---hemoprotein reductase] <=> 2 Triphosphate + 2 Adenosyl cobyrinate a,c diamide + [Oxidized NADPH---hemoprotein reductase] (R12184, EC 2.5.1.17). Catalysed by cob(I)alamin adenosyltransferase: cobO (JYG23_04000).
2. Adenosyl cobyrinate a,c diamide <=> Adenosyl cobyrinate hexaamide. Adenosyl cobyrinate a,c diamide + 4 L-Glutamine + 4 ATP + 4 H2O <=> Adenosyl cobyrinate hexaamide + 4 L-Glutamate + 4 Orthophosphate + 4 ADP (R05225, EC 6.3.5.10). Catalysed by adenosylcobyric acid synthase: JYG23_02440.
3. Adenosyl cobyrinate hexaamide <=> Adenosyl cobinamide. ATP + Adenosyl cobyrinate hexaamide + (R)-1-Aminopropan-2-ol <=> ADP + Orthophosphate + Adenosyl cobinamide (R07302, EC 6.3.1.10). Catalysed by adenosylcobinamide-phosphate synthase: cobD (JYG23_02430).
4. Adenosyl cobinamide <=> Adenosyl cobinamide phosphate. Adenosyl cobinamide + ATP <=> Adenosyl cobinamide phosphate + ADP (R05221, EC 2.7.1.156). Catalysed by adenosylcobinamide kinase / adenosylcobinamide-phosphate guanylyltransferase: cobU (JYG23_03865). Alternatively: Adenosyl cobinamide + GTP <=> Adenosyl cobinamide phosphate + GDP (R06558, EC 2.7.1.156). Catalysed by adenosylcobinamide kinase / adenosylcobinamide-phosphate guanylyltransferase: cobU.
  Alternative to steps 3-4: Adenosyl cobyrinate hexaamide <=> Adenosyl cobinamide phosphate. Adenosyl cobyrinate hexaamide + D-1-Aminopropan-2-ol O-phosphate + ATP <=> Adenosyl cobinamide phosphate + ADP + Orthophosphate (R06529, EC 6.3.1.10). Catalysed by adenosylcobinamide-phosphate synthase: cobD.
5. Adenosyl cobinamide phosphate <=> Adenosine-GDP-cobinamide. Adenosyl cobinamide phosphate + GTP <=> Adenosine-GDP-cobinamide + Diphosphate (R05222, EC 2.7.7.62). Catalysed by adenosylcobinamide kinase / adenosylcobinamide-phosphate guanylyltransferase: cobU.
6. New starting compound: Dimethylbenzimidazole <=> N1-(5-Phospho-alpha-D-ribosyl)-5,6-dimethylbenzimidazole. Reaction R04148. No gene is listed for this step.
7. N1-(5-Phospho-alpha-D-ribosyl)-5,6-dimethylbenzimidazole <=> alpha-Ribazole. N1-(5-Phospho-alpha-D-ribosyl)-5,6-dimethylbenzimidazole + H2O <=> alpha-Ribazole + Orthophosphate (R04594, EC 3.1.3.73). Catalysed by alpha-ribazole phosphatase: JYG23_03855.
8. Adenosine-GDP-cobinamide + alpha-Ribazole <=> Cobamide coenzyme. Cobamide coenzyme + GMP <=> Adenosine-GDP-cobinamide + alpha-Ribazole (R05223, EC 2.7.8.26). Catalysed by adenosylcobinamide-GDP ribazoletransferase: cobS (JYG23_03860).

## Lysine biosynthesis, acetyl-DAP pathway, aspartate => lysine (module M00525, partly present)
1. L-Aspartate <=> 4-Phospho-L-aspartate. ATP + L-Aspartate <=> ADP + 4-Phospho-L-aspartate (R00480, EC 2.7.2.4). Catalysed by aspartate kinase: JYG23_12755.
2. 4-Phospho-L-aspartate <=> L-Aspartate 4-semialdehyde. L-Aspartate 4-semialdehyde + Orthophosphate + NADP+ <=> 4-Phospho-L-aspartate + NADPH + H+ (R02291, EC 1.2.1.11). Catalysed by aspartate-semialdehyde dehydrogenase: JYG23_14215.
3. L-Aspartate 4-semialdehyde <=> (2S,4S)-4-Hydroxy-2,3,4,5-tetrahydrodipicolinate. L-Aspartate 4-semialdehyde + Pyruvate <=> (2S,4S)-4-Hydroxy-2,3,4,5-tetrahydrodipicolinate + H2O (R10147, EC 4.3.3.7). Catalysed by 4-hydroxy-tetrahydrodipicolinate synthase: JYG23_10585.
4. (2S,4S)-4-Hydroxy-2,3,4,5-tetrahydrodipicolinate <=> 2,3,4,5-Tetrahydrodipicolinate. 2,3,4,5-Tetrahydrodipicolinate + NAD+ + H2O <=> (2S,4S)-4-Hydroxy-2,3,4,5-tetrahydrodipicolinate + NADH + H+ (R04198, EC 1.17.1.8). Catalysed by 4-hydroxy-tetrahydrodipicolinate reductase: JYG23_10580. Alternatively: 2,3,4,5-Tetrahydrodipicolinate + NADP+ + H2O <=> (2S,4S)-4-Hydroxy-2,3,4,5-tetrahydrodipicolinate + NADPH + H+ (R04199, EC 1.17.1.8). Catalysed by 4-hydroxy-tetrahydrodipicolinate reductase: JYG23_10580.
5. 2,3,4,5-Tetrahydrodipicolinate <=> N-Acetyl-L-2-amino-6-oxopimelate. 2,3,4,5-Tetrahydrodipicolinate + Acetyl-CoA + H2O <=> N-Acetyl-L-2-amino-6-oxopimelate + CoA (R04364, EC 2.3.1.89). Catalysed by tetrahydrodipicolinate N-acetyltransferase: dapD (JYG23_10575).
6. N-Acetyl-L-2-amino-6-oxopimelate <=> N6-Acetyl-LL-2,6-diaminoheptanedioate. Reaction R04467. No gene is listed for this step.
7. N6-Acetyl-LL-2,6-diaminoheptanedioate <=> LL-2,6-Diaminoheptanedioate. Reaction R02733. No gene is listed for this step.
8. LL-2,6-Diaminoheptanedioate <=> meso-2,6-Diaminoheptanedioate (R02735, EC 5.1.1.7). Catalysed by diaminopimelate epimerase: JYG23_09270.
9. meso-2,6-Diaminoheptanedioate <=> L-Lysine. meso-2,6-Diaminoheptanedioate <=> L-Lysine + CO2 (R00451, EC 4.1.1.20). Catalysed by diaminopimelate decarboxylase: lysA (JYG23_09280).
